1747.94 (emmamglass/PATHGENN): Arginine and proline metabolism
Organism: Cutibacterium acnes
29 reactions and 33 genes.
The model file names no subsystems; reactions are grouped by the subsystem or pathway that their identifiers have in BiGG, VMH, KEGG or MetaCyc, so a group may be only a fragment of its pathway.
Identifiers like bsed:DN745_04490 are KEGG genes, often of other species, which seem to stand in for this genome's matching genes.

1. 4-Guanidinobutanamide amidohydrolase (rxn38142_c), EC 3.5.1.4
   4-Guanidinobutanamide + H2O => 4-Guanidinobutanoate + NH3  (cytosol)
   Genes: bsed:DN745_04490 or lagg:B0E33_10030 or vei:Veis_0353 or cacn:RN83_10570

2. L-Arginine:4-Aminobutanoate Amidinotransferase (rxn01461_c), EC 2.1.4.1
   L-Arginine + GABA <=> 4-Guanidinobutanoate + Ornithine  (cytosol)
   Genes: pad:TIIST44_11340

3. L-Ornithine Ammonia-Lyase (Cyclizing; L-Proline-Forming) (rxn00471_c), EC 4.3.1.12
   Ornithine => L-Proline + NH3  (cytosol)
   Genes: car:cauri_1343 or pac:PPA1289

4. 1-pyrroline-5-carboxylate reductase (rxn38909_c), EC 1.5.1.2
   L-Proline + NADP <=> NADPH + 2 H+ + 1-Pyrroline-5-carboxylate  (cytosol)
   Genes: pad:TIIST44_06295 or acij:JS278_00711

5. 1-pyrroline-5-carboxylate reductase (rxn38910_c), EC 1.5.1.2
   NAD + L-Proline <=> NADH + 2 H+ + 1-Pyrroline-5-carboxylate  (cytosol)
   Genes: pad:TIIST44_06295 or acij:JS278_00711

6. Proline Racemase (rxn00933_c), EC 5.1.1.4
   L-Proline => D-Proline  (cytosol)
   Genes: hdi:HDIA_0807

7. 5-Aminopentanoate:lipoate oxidoreductase (cyclizing) (rxn15368_c), EC 1.21.4.1
   (R)-Lipoic acid + 5-Aminopentanoate <=> D-Proline + Dihydrolipoate  (cytosol)
   Genes: pad:TIIST44_04200

8. Ornithine Decarboxylase (rxn31977_c), EC 4.1.1.17
   Ornithine + H+ => Putrescine + CO2  (cytosol)
   Genes: nsh:GXM_10276

9. Acetyl-Coa:Putrescine N-Acetyltransferase (rxn00855_c), EC 2.3.1.57
   Acetyl-CoA + Putrescine => N-Acetylputrescine + CoA + H+  (cytosol)
   Genes: pnu:Pnuc_1664

10. N-Acetylputrescine:oxygen (rxn31997_c), EC 1.4.3.4
   N-Acetylputrescine + H2O + O2 => NH3 + H2O2 + N4-Acetylaminobutanal  (cytosol)
   Genes: pad:TIIST44_05945

11. N4-Acetylaminobutanal:NAD+ oxidoreductase (rxn33696_c), EC 1.2.1.3
   N4-Acetylaminobutanal + H2O + NAD <=> 4-Acetamidobutanoate + NADH + 2 H+  (cytosol)
   Genes: sld:T261_0279

12. 2-N-acetyl-L-ornithine:L-glutamate N-acetyltransferase (rxn38121_c), EC 2.3.1.35
   L-Glutamate + N-Acetylornithine <=> Ornithine + N-Acetyl-L-glutamate  (cytosol)
   Genes: pad:TIIST44_07800

13. Carbamoyl-phosphate:L-ornithine carbamoyltransferase (rxn28051_c), EC 2.1.3.3
   Ornithine + Carbamoylphosphate => Phosphate + H+ + Citrulline  (cytosol)
   Genes: pac:PPA0584 or pad:TIIST44_11545

14. ACETYLGLUTKIN-RXN (rxn30332_c), EC 2.7.2.8
   N-Acetyl-L-glutamate + ATP <=> n-acetylglutamyl-phosphate + ADP  (cytosol)
   Genes: pad:TIIST44_07805

15. N-Acetyl-G-Glutamyl-Phosphate Reductase, Irreversible, Mitochondrial (rxn30339_c), EC 1.2.1.38
   NADPH + H+ + n-acetylglutamyl-phosphate <=> NADP + Phosphate + 2-Acetamido-5-oxopentanoate  (cytosol)
   Genes: cacn:RN83_07175 or pak:HMPREF0675_4395

16. 2-N-acetyl-L-ornithine:2-oxoglutarate 5-aminotransferase (rxn30089_c), EC 2.6.1.11
   N-Acetylornithine + 2-Oxoglutarate <=> 2-Acetamido-5-oxopentanoate + L-Glutamate  (cytosol)
   Genes: pad:TIIST44_07810

17. L-Glutamate 5-semialdehyde:NAD+ oxidoreductase (rxn33820_c), EC 1.2.1.88, 1.5.1.12
   H2O + NAD + L-Glutamate5-semialdehyde <=> NADH + L-Glutamate + 2 H+  (cytosol)
   Genes: brn:D1F64_02990 or cacn:RN83_03625

18. Amino-Acid N-Acetyltransferase (rxn33610_c), EC 2.3.1.1
   Acetyl-CoA + L-Glutamate => CoA + H+ + N-Acetyl-L-glutamate  (cytosol)
   Genes: vbo:CKY39_00080 or pad:TIIST44_07800 or pos:DT070_16340

19. ATP-L-glutamate 5-phosphotransferase (rxn38123_c), EC 2.7.2.11
   ATP + L-Glutamate <=> ADP + L-Glutamyl 5-phosphate  (cytosol)
   Genes: pad:TIIST44_10305

20. Glutamate-5-Semialdehyde Dehydrogenase, Glyoxysome (rxn34567_c), EC 1.2.1.41
   L-Glutamyl 5-phosphate + NADPH + H+ => L-Glutamate5-semialdehyde + NADP + Phosphate  (cytosol)
   Genes: pad:TIIST44_10300

21. Urea-1-carboxylate amidohydrolase (rxn00002_c), EC 3.5.1.54
   Allophanate + H2O + 3 H+ => 2 CO2 + 2 NH3  (cytosol)
   Genes: acb:A1S_1269 or ndp:E2C04_14660

22. L-erythro-4-Hydroxyglutamate:NAD+ oxidoreductase (rxn03424_c), EC 1.5.1.12, 1.5.99.8
   4-Hydroxy-L-glutamate + NADH + 2 H+ <=> L-4-Hydroxyglutamatesemialdehyde + H2O + NAD  (cytosol)
   Genes: brn:D1F64_02990 or cacn:RN83_03625

23. HPROa (rxn30397_c), EC 1.5.1.2
   trans-4-Hydroxy-L-proline + NAD <=> 3-Hydroxy-L-1-pyrroline-5-carboxylate + NADH + 2 H+  (cytosol)
   Genes: pad:TIIST44_06295 or acij:JS278_00711

24. L-hydroxyproline dehydrogenase (NADP) (rxn30398_c), EC 1.5.1.2
   NADP + trans-4-Hydroxy-L-proline <=> NADPH + 2 H+ + 3-Hydroxy-L-1-pyrroline-5-carboxylate  (cytosol)
   Genes: pad:TIIST44_06295 or acij:JS278_00711

25. 4-Aminobutyraldehyde:NAD+ oxidoreductase (rxn33132_c), EC 1.2.1.3
   4-Aminobutanal + H2O + NADP <=> GABA + NADPH + 2 H+  (cytosol)
   Genes: sld:T261_0279

26. 1-pyrroline dehydrogenase (rxn30209_c), EC 1.2.1.-, 1.2.1.19, 1.2.1.3
   H2O + NAD + 4-Aminobutanal <=> NADH + 2 H+ + GABA  (cytosol)
   Genes: sld:T261_0279

27. rxn05124 (rxn05124_c), EC 1.4.3.-, 1.4.3.M3
   gamma-L-Glutamylputrescine + H2O + O2 => gamma-glutamyl-gamma-butyraldehyde + NH3 + H2O2  (cytosol)
   Genes: bac:BamMC406_5161

28. Creatinine iminohydrolase (rxn02090_c), EC 3.5.4.1, 3.5.4.21
   Creatinine + H2O + H+ <=> N-Methylhydantoin + NH3  (cytosol)
   Genes: sfa:Sfla_2548

29. ARGININE-DEIMINASE-RXN (rxn33448_c), EC 3.5.3.6
   H2O + L-Arginine => NH3 + Citrulline  (cytosol)
   Genes: pad:TIIST44_11550